# Sphingolipid metabolism - Thermotoga sp. RQ7
KEGG pathway thr00600
Organism: Thermotoga sp. RQ7 (Prokaryotes > Bacteria > Thermotogota > Thermotoga)
Derived from the reference map by orthology, which does not show that the pathway is active here.
Class: Metabolism > Lipid metabolism

[Reactions]
  Galactosylceramide => N-Acylsphingosine. Galactosylceramide + H2O <=> D-Galactose + N-Acylsphingosine (R03617, EC 3.2.1.46). Catalysed by galactosylceramidase: TRQ7_09010.
  Digalactosylceramide => Galactosylceramide. Digalactosylceramide + H2O <=> Galactosylceramide + D-Galactose (R04019, EC 3.2.1.22). Catalysed by alpha-galactosidase: TRQ7_08365.
  Psychosine => Sphingosine. Psychosine + H2O <=> D-Galactose + Sphingosine (R13179, EC 3.2.1.46). Catalysed by galactosylceramidase: TRQ7_09010.
  Lactosylceramide => Glucosylceramide. Lactosylceramide + H2O <=> Glucosylceramide + D-Galactose (R03355, EC 3.2.1.23). Catalysed by beta-galactosidase: TRQ7_08360.
  alpha-D-Galactosyl-(1->4)-beta-D-galactosyl-(1->4)-beta-D-glucosyl-(1<->1)-ceramide => Lactosylceramide. alpha-D-Galactosyl-(1->4)-beta-D-galactosyl-(1->4)-beta-D-glucosyl-(1<->1)-ceramide + H2O <=> D-Galactose + Lactosylceramide (R03618, EC 3.2.1.22). Catalysed by alpha-galactosidase: TRQ7_08365.
